Pantothenate and CoA Biosynthesis in Saccharomyces cerevisiae S288C
Subsystem of iMM904_NADcorrected_1127_FTHFLm (tlawrence3/Tasmanian-Devil), a genome-scale metabolic model of Saccharomyces cerevisiae S288C. It holds 14 reactions and 9 genes.

1. acyl carrier protein synthase mitochondrial, EC 3, 3.6.1.-
   Coenzyme_A + H2O => 2 H + Pantetheine 4 phosphate + Adenosine 3 5 bisphosphate  (mitochondrion)
   Genes: PPT2 [YPL148C]

2. 2 dehydropantoate 2 reductase mitochondrial, EC 1.1.1.169
   2_Dehydropantoate + H + Nicotinamide adenine dinucleotide phosphate reduced => NADP+ + R Pantoate  (mitochondrion)
   Genes: ILV5 [YLR355C]

3. 3 methyl 2 oxobutanoate hydroxymethyltransferase, EC 2.1.2.11
   3 Methyl 2 oxobutanoate + H2O + 5 10 Methylenetetrahydrofolate => 2_Dehydropantoate + 5 6 7 8 Tetrahydrofolate  (cytoplasm)
   Genes: ECM31 [YBR176W]

4. 2 dehydropantoate 2 reductase, EC 1.1.1.169
   2_Dehydropantoate + H + Nicotinamide adenine dinucleotide phosphate reduced => NADP+ + R Pantoate  (cytoplasm)
   Genes: PAN5 [YHR063C]

5. pantothenate synthase, EC 6.3.2.1
   beta_Alanine + ATP + R Pantoate => AMP + H + R Pantothenate + Diphosphate  (cytoplasm)
   Genes: PAN6 [YIL145C]

6. pantothenate kinase, EC 2.7.1.33
   ATP + R Pantothenate => D 4 Phosphopantothenate + ADP + H  (cytoplasm)
   Genes: CAB1 [YDR531W]

7. phosphopantothenate cysteine ligase, EC 6.3.2.5
   D 4 Phosphopantothenate + CTP + L_Cysteine => N R 4 Phosphopantothenoyl L cysteine + CMP + H + Diphosphate  (cytoplasm)

8. phosphopantothenoylcysteine decarboxylase, EC 4.1.1.36
   N R 4 Phosphopantothenoyl L cysteine + H => CO2 + Pantetheine 4 phosphate  (cytoplasm)

9. pantetheine phosphate adenylyltransferase, EC 2.7.7.3
   ATP + H + Pantetheine 4 phosphate => Dephospho_CoA + Diphosphate  (cytoplasm)

10. dephospho CoA kinase, EC 2.7.1.24
   ATP + Dephospho_CoA => ADP + Coenzyme_A + H  (cytoplasm)

11. poylamine oxidase, EC 1.5.3.16
   N1_Acetylspermine + H2O + O2 => N1_Acetylspermidine + 3_Aminopropanal + Hydrogen_peroxide  (cytoplasm)
   Genes: FMS1 [YMR020W]

12. polyamine oxidase
   N1_Acetylspermidine + H2O + O2 => 3_Aminopropanal + N_Acetylputrescine + Hydrogen_peroxide  (cytoplasm)
   Genes: FMS1 [YMR020W]

13. aldehyde dehydrogenase 3 aminopropanal NAD, EC 1.2.1, 1.2.1.19, 1.2.1.3
   3_Aminopropanal + H2O + NAD+ => beta_Alanine + 2 H + Nicotinamide adenine dinucleotide reduced  (cytoplasm)
   Genes: ALD2 [YMR170C] or ALD3 [YMR169C]

14. poylamine oxidase, EC 1.5.3.16, 1.5.3.17
   H2O + O2 + Spermine => 3_Aminopropanal + Hydrogen_peroxide + Spermidine  (cytoplasm)
   Genes: FMS1 [YMR020W]

Genes: PPT2, ALD2, ALD3, PAN5, ILV5, ECM31, PAN6, CAB1, FMS1